One subsystem of KBase model GCF_000011225.1, a genome-scale metabolic model of Malacoplasma penetrans HF-2: 16 reactions.
The model file names no subsystems; reactions are grouped by the subsystem or pathway that their identifiers have in BiGG, VMH, KEGG or MetaCyc, so a group may be only a fragment of its pathway.

1. CTP:3-deoxy-D-manno-octulosonate cytidylyltransferase, EC 2.7.7.38
   CTP + KDO => PPi + H+ + CMP-KDO  (cytosol)

2. CMP-3-deoxy-D-manno-oct-2-ulosonate:(KDO)-lipid IVA 3-deoxy-D-manno-oct-2-ulosonate transferase, EC 2.4.99.13
   CMP-KDO + KDO-lipid IV(A) => CMP + H+ + kdo2-lipid iva  (cytosol)

3. Endotoxin Synthesis (lauroyl transferase), EC 2.3.1.-, 2.3.1.241
   kdo2-lipid iva + Dodecanoyl-ACP => Lauroyl-KDO2-lipid IV(A) + ACP  (cytosol)

4. Endotoxin Synthesis (myristoyl transferase), EC 2.3.1.-
   Lauroyl-KDO2-lipid IV(A) + Myristoyl-ACP => kdo2-lipid a + ACP  (cytosol)

5. CMP-3-deoxy-D-manno-oct-2-ulosonate:lipid IVA 3-deoxy-D-manno-oct-2-ulosonate transferase, EC 2.4.99.12
   CMP-KDO + Lipid IV(A) => CMP + H+ + KDO-lipid IV(A)  (cytosol)

6. D-glycero-beta-D-manno-heptose-7-phosphate aldose-ketose-isomerase, EC 5.3.1.28
   Sedoheptulose7-phosphate => D-Glycero-D-manno-heptose7-phosphate  (cytosol)

7. ATP:D-glycero-beta-D-manno-heptose 7-phosphate 1-phosphotransferase, EC 2.7.1.167
   ATP + D-Glycero-D-manno-heptose7-phosphate => ADP + H+ + D-Glycero-D-manno-heptose1-7-bisphosphate  (cytosol)

8. D-glycero-beta-D-manno-heptose 1,7-bisphosphate 7-phosphohydrolase, EC 3.1.3.82
   H2O + D-Glycero-D-manno-heptose1-7-bisphosphate => Phosphate + D-Glycero-D-manno-heptose1-phosphate  (cytosol)

9. ATP:D-glycero-beta-D-manno-heptose 1-phosphate adenylyltransferase, EC 2.7.7.70
   ATP + D-Glycero-D-manno-heptose1-phosphate => PPi + ADP-D-glycero-D-manno-heptose  (cytosol)

10. ADP-D-glycero-D-manno-heptose 6-epimerase, EC 5.1.3.20
   ADP-D-glycero-D-manno-heptose => ADP-L-glycero-D-manno-heptose  (cytosol)

11. (R)-3-Hydroxytetradecanoly-[acyl-carrier-protein]:UDP-N-acetyl-glucosamine 3-O-(3-hydroxytetradecanoyl)transferase, EC 2.3.1.129
   UDP-N-acetylglucosamine + H+ + HMA => UDP-3-O-(beta-hydroxymyristoyl)-N-acetylglucosamine + ACP  (cytosol)

12. UDP-3-O-[(3R)-3-hydroxymyristoyl]-N-acetylglucosamine amidohydrolase, EC 3.5.1.108
   H2O + UDP-3-O-(beta-hydroxymyristoyl)-N-acetylglucosamine => Acetate + UDP-3-O-(beta-hydroxymyristoyl)-D-glucosamine  (cytosol)

13. (3R)-3-hydroxymyristoyl-[acyl-carrier protein]:UDP-3-O-[(3R)-3-hydroxymyristoyl]-alpha-D-glucosamine N-acetyltransferase, EC 2.3.1.191
   UDP-3-O-(beta-hydroxymyristoyl)-D-glucosamine + HMA => UDP-2,3-bis(3-hydroxytetradecanoyl)glucosamine + ACP  (cytosol)

14. UDP-2,3-bis[(3R)-3-hydroxymyristoyl]-alpha-D-glucosamine 2,3-bis[(3R)-3-hydroxymyristoyl]-beta-D-glucosaminyl 1-phosphate phosphohydrolase, EC 3.6.1.54
   H2O + UDP-2,3-bis(3-hydroxytetradecanoyl)glucosamine => 2 H+ + UMP + Lipid X  (cytosol)

15. UDP-2,3-bis(3-hydroxytetradecanoyl)glucosamine:2,3-bis-(3-hydroxytetradecanoyl)-alpha-D-glucosaminyl-1-phosphate 2,3-bis(3-hydroxytetradecanoyl)-glucosaminyltransferase, EC 2.4.1.182
   UDP-2,3-bis(3-hydroxytetradecanoyl)glucosamine + Lipid X => UDP + Lipid A disaccharide  (cytosol)

16. ATP:2,3,2',3'-tetrakis(3-hydroxytetradecanoyl)-D-glucosaminyl-beta-D-1,6-glucosaminyl-alpha-phosphate 4-O'-phosphotransferase, EC 2.7.1.130
   ATP + Lipid A disaccharide => ADP + H+ + Lipid IV(A)  (cytosol)

Subsystem: Lipopolysaccharide biosynthesis